One subsystem of Pseudomonas_syringae_pv__tomato_DC3000_SEED_model (roschlec/phdproject), a genome-scale metabolic model of Pseudomonas syringae: 138 reactions and 183 genes (part 1 of 2).
The model file names no subsystems; reactions are grouped by the subsystem or pathway that their identifiers have in BiGG, VMH, KEGG or MetaCyc, so a group may be only a fragment of its pathway.

reaction | equation | compartment | EC | gene rule | PMID
Transport of dicarboxylates extracellular | H+ [extracellular_0] + Fumarate [extracellular_0] <=> H+ [cytosol_0] + Fumarate [cytosol_0] | several | 2.A.56.-.- | fig|6666666.380013.peg.1114 or fig|6666666.380013.peg.4313 | -
nitrite transport in via proton symport reversible | H+ [extracellular_0] + Nitrite [extracellular_0] <=> H+ [cytosol_0] + Nitrite [cytosol_0] | several | - | fig|6666666.380013.peg.2421 | -
Nitrate reductase (Menaquinol-8) | 2 H+ [cytosol_0] + Nitrate [cytosol_0] + Menaquinol 8 [cytosol_0] <=> H2O [cytosol_0] + 2 H+ [extracellular_0] + Nitrite [cytosol_0] + Menaquinone 8 [cytosol_0] | several | - | fig|6666666.380013.peg.3457 or fig|6666666.380013.peg.2419 | -
hydrogenase (ubiquinone-8: 2 protons) | 2 H+ [cytosol_0] + H2 [cytosol_0] + Ubiquinone-8 [cytosol_0] => 2 H+ [extracellular_0] + Ubiquinol-8 [cytosol_0] | several | 1.18.99.1 | unknown genes and fig|6666666.380013.peg.4932 | -
Transport of succinate extracellular | Succinate [extracellular_0] + H+ [extracellular_0] <=> Succinate [cytosol_0] + H+ [cytosol_0] | several | 2.A.56.-.- | fig|6666666.380013.peg.1114 or fig|6666666.380013.peg.4313 | -
L-methionine R-oxide transport via ABC system | H2O [cytosol_0] + ATP [cytosol_0] + L-methionine R-oxide [extracellular_0] => ADP [cytosol_0] + Phosphate [cytosol_0] + H+ [cytosol_0] + L-methionine R-oxide [cytosol_0] | several | - | (fig|6666666.380013.peg.5514 or fig|6666666.380013.peg.5589) and unknown gene and (fig|6666666.380013.peg.5512 or fig|6666666.380013.peg.5543 or fig|6666666.380013.peg.5588) | -
Lead (Pb+2) ABC transporter | H2O [cytosol_0] + ATP [cytosol_0] + Pb [cytosol_0] => ADP [cytosol_0] + Phosphate [cytosol_0] + H+ [cytosol_0] + Pb [extracellular_0] | several | - | fig|6666666.380013.peg.797 or fig|6666666.380013.peg.2385 or fig|6666666.380013.peg.5607 or fig|6666666.380013.peg.3702 or fig|6666666.380013.peg.3112 or fig|6666666.380013.peg.3701 or fig|6666666.380013.peg.2359 | -
D xylose transport via ABC system | H2O [cytosol_0] + ATP [cytosol_0] + Xylose [extracellular_0] => ADP [cytosol_0] + Phosphate [cytosol_0] + H+ [cytosol_0] + Xylose [cytosol_0] | several | - | fig|6666666.380013.peg.3177 and fig|6666666.380013.peg.3178 and (fig|6666666.380013.peg.3176 or fig|6666666.380013.peg.2527) | -
oligopeptide transporting ATPase | H2O [cytosol_0] + ATP [cytosol_0] + L-alanylglycine [extracellular_0] => ADP [cytosol_0] + Phosphate [cytosol_0] + H+ [cytosol_0] + L-alanylglycine [cytosol_0] | several | 3.6.3.23, 3.A.1.5.- | fig|6666666.380013.peg.4808 or (fig|6666666.380013.peg.4833 or fig|6666666.380013.peg.4836 or fig|6666666.380013.peg.3441 or fig|6666666.380013.peg.2711 or fig|6666666.380013.peg.4832 or fig|6666666.380013.peg.4834) | -
Dipeptide transport via ABC system (ala-thr) | H2O [cytosol_0] + ATP [cytosol_0] + ala-L-Thr-L [extracellular_0] => ADP [cytosol_0] + Phosphate [cytosol_0] + H+ [cytosol_0] + ala-L-Thr-L [cytosol_0] | several | 3.A.1.5.- | fig|6666666.380013.peg.4808 or (fig|6666666.380013.peg.4836 or fig|6666666.380013.peg.4833 or fig|6666666.380013.peg.3441 or fig|6666666.380013.peg.2711 or fig|6666666.380013.peg.4832 or fig|6666666.380013.peg.4834) | -
phosphate ABC transporter permease protein | PPi [cytosol_0] + H+ [cytosol_0] => PPi [extracellular_0] + H+ [extracellular_0] | several | - | fig|6666666.380013.peg.3924 or fig|6666666.380013.peg.4581 | -
Dipeptide transport via ABC system (ala-glu) | H2O [cytosol_0] + ATP [cytosol_0] + ala-L-glu-L [extracellular_0] => ADP [cytosol_0] + Phosphate [cytosol_0] + H+ [cytosol_0] + ala-L-glu-L [cytosol_0] | several | 3.A.1.5.- | fig|6666666.380013.peg.4808 or (fig|6666666.380013.peg.4832 or fig|6666666.380013.peg.4834 or fig|6666666.380013.peg.2711 or fig|6666666.380013.peg.4836 or fig|6666666.380013.peg.4833 or fig|6666666.380013.peg.3441) | -
salicin transport via PEP:Pyr PTS | Phosphoenolpyruvate [cytosol_0] + Salicin [extracellular_0] <=> Pyruvate [cytosol_0] + Salicin-6P [cytosol_0] | several | - | unknown genes and fig|6666666.380013.peg.1013 and unknown gene | -
D-glucosamine transport via PEP:Pyr PTS | Phosphoenolpyruvate [cytosol_0] + GLUM [extracellular_0] <=> Pyruvate [cytosol_0] + D-Glucosamine phosphate [cytosol_0] | several | - | unknown gene and fig|6666666.380013.peg.1013 | -
D-fructose transport via PEP:Pyr PTS | Phosphoenolpyruvate [cytosol_0] + D-Fructose [extracellular_0] <=> Pyruvate [cytosol_0] + D-fructose-1-phosphate [cytosol_0] | several | - | fig|6666666.380013.peg.1015 and fig|6666666.380013.peg.1013 and fig|6666666.380013.peg.1015 and fig|6666666.380013.peg.1013 and unknown gene | -
mannitol transport via PEP:Pyr PTS | Phosphoenolpyruvate [cytosol_0] + D-Mannitol [extracellular_0] <=> Pyruvate [cytosol_0] + D-mannitol-1-phosphate [cytosol_0] | several | - | fig|6666666.380013.peg.1013 and unknown genes | -
maltose transport via PEP:Pyr PTS | Phosphoenolpyruvate [cytosol_0] + Maltose [extracellular_0] <=> Pyruvate [cytosol_0] + maltose-6-phosphate [cytosol_0] | several | - | fig|6666666.380013.peg.948 or unknown genes and fig|6666666.380013.peg.1013 and unknown gene) | -
sucrose transport via PEP:Pyr PTS | Phosphoenolpyruvate [cytosol_0] + Sucrose [extracellular_0] <=> Pyruvate [cytosol_0] + 6-Phosphosucrose [cytosol_0] | several | - | fig|6666666.380013.peg.3072 and unknown gene and fig|6666666.380013.peg.3072 and fig|6666666.380013.peg.1013 | -
Galactitol transport via PEP:Pyr PTS | Phosphoenolpyruvate [cytosol_0] + Dulcose [extracellular_0] <=> Pyruvate [cytosol_0] + Galactitol 1-phosphate [cytosol_0] | several | - | unknown gene and fig|6666666.380013.peg.1013 and unknown genes | -
N-Acetyl-D-glucosamine transport via PEP:Pyr PTS | Phosphoenolpyruvate [cytosol_0] + N-Acetyl-D-glucosamine [extracellular_0] <=> Pyruvate [cytosol_0] + N-Acetyl-D-glucosamine 6-phosphate [cytosol_0] | several | - | fig|6666666.380013.peg.1013 and unknown genes | -
arbutin transport via PEP:Pyr PTS | Phosphoenolpyruvate [cytosol_0] + Ursin [extracellular_0] <=> Pyruvate [cytosol_0] + Arbutin-6P [cytosol_0] | several | - | fig|6666666.380013.peg.1013 and unknown genes | -
D-sorbitol transport via PEP:Pyr PTS | Phosphoenolpyruvate [cytosol_0] + Sorbitol [extracellular_0] <=> Pyruvate [cytosol_0] + Sorbitol 6-phosphate [cytosol_0] | several | - | fig|6666666.380013.peg.1013 and unknown genes | -
D-mannose transport via PEP:Pyr PTS | Phosphoenolpyruvate [cytosol_0] + D-Mannose [extracellular_0] <=> Pyruvate [cytosol_0] + D-mannose-6-phosphate [cytosol_0] | several | - | unknown genes and fig|6666666.380013.peg.1013 and unknown gene | -
D glucose transport via PEP Pyr PTS | D-Glucose [extracellular_0] + Phosphoenolpyruvate [cytosol_0] <=> Pyruvate [cytosol_0] + D-glucose-6-phosphate [cytosol_0] | several | - | unknown genes and fig|6666666.380013.peg.1013 and unknown genes | -
trehalose transport via PEP:Pyr PTS | Phosphoenolpyruvate [cytosol_0] + TRHL [extracellular_0] <=> Pyruvate [cytosol_0] + Trehalose 6-phosphate [cytosol_0] | several | - | unknown genes and fig|6666666.380013.peg.1013 and unknown gene | -
Cadmium translocating P type ATPase | H2O [cytosol_0] + ATP [cytosol_0] + Cd2+ [cytosol_0] => ADP [cytosol_0] + Phosphate [cytosol_0] + H+ [cytosol_0] + Cd2+ [extracellular_0] | several | 3.6.3.3, 3.6.3.46, 3.A.3.-.- | fig|6666666.380013.peg.5607 or fig|6666666.380013.peg.2385 or fig|6666666.380013.peg.797 or fig|6666666.380013.peg.2359 or fig|6666666.380013.peg.3701 or fig|6666666.380013.peg.3112 or fig|6666666.380013.peg.3702 | -
Cob(1)alamin transport via ABC system | H2O [cytosol_0] + ATP [cytosol_0] + Cbl [extracellular_0] => ADP [cytosol_0] + Phosphate [cytosol_0] + H+ [cytosol_0] + Cbl [cytosol_0] | several | 3.6.3.33 | unknown genes and fig|6666666.380013.peg.3008 and unknown gene | -
ATP phosphohydrolase glycerol 3 phosphate importing | H2O [cytosol_0] + ATP [cytosol_0] + Glycerol-3-phosphate [extracellular_0] => ADP [cytosol_0] + Phosphate [cytosol_0] + H+ [cytosol_0] + Glycerol-3-phosphate [cytosol_0] | several | 3.6.3.20, 7.6.2.j | fig|6666666.380013.peg.705 or fig|6666666.380013.peg.706 or fig|6666666.380013.peg.707 | -
glycerol-3-phosphate transport in via proton symport | H+ [extracellular_0] + Glycerol-3-phosphate [extracellular_0] <=> H+ [cytosol_0] + Glycerol-3-phosphate [cytosol_0] | several | - | fig|6666666.380013.peg.5566 | -
H2Ot5 | H2O [cytosol_0] => H2O [extracellular_0] | several | - | unknown gene | -
Glucose dehydrogenase (ubiquinone-8 as acceptor) | H2O [cytosol_0] + D-Glucose [cytosol_0] + Ubiquinone-8 [extracellular_0] => H+ [cytosol_0] + GLCN [cytosol_0] + Ubiquinol-8 [extracellular_0] | several | - | fig|6666666.380013.peg.1698 or fig|6666666.380013.peg.4452 | -
calcium transport in/out via proton antiporter | Ca2+ [cytosol_0] + H+ [extracellular_0] <=> Ca2+ [extracellular_0] + H+ [cytosol_0] | several | 2.A.19.-.- | fig|6666666.380013.peg.811 | -
NAD(P) transhydrogenase | NADH [cytosol_0] + NADP [cytosol_0] + 2 H+ [extracellular_0] <=> NAD [cytosol_0] + NADPH [cytosol_0] + 2 H+ [cytosol_0] | several | 1.6.1.1 | (fig|6666666.380013.peg.5814 and (fig|6666666.380013.peg.5812 or fig|6666666.380013.peg.5813)) or fig|6666666.380013.peg.2213 | -
nonpolar amino acid transporting ATPase | H2O [cytosol_0] + ATP [cytosol_0] + L-Leucine [extracellular_0] => ADP [cytosol_0] + Phosphate [cytosol_0] + H+ [cytosol_0] + L-Leucine [cytosol_0] | several | 3.6.3.22 | (fig|6666666.380013.peg.4363 or fig|6666666.380013.peg.5226) or (fig|6666666.380013.peg.5230 or fig|6666666.380013.peg.4345 or fig|6666666.380013.peg.5231) or (fig|6666666.380013.peg.4361 or fig|6666666.380013.peg.5228) or (fig|6666666.380013.peg.3161 or fig|6666666.380013.peg.5227 or fig|6666666.380013.peg.4362) or (fig|6666666.380013.peg.4360 or fig|6666666.380013.peg.5229 or fig|6666666.380013.peg.3160) or fig|6666666.380013.peg.4358 | -
Branched chain amino acid:H+ symporter (Leucine) | H+ [extracellular_0] + L-Leucine [extracellular_0] <=> H+ [cytosol_0] + L-Leucine [cytosol_0] | several | - | fig|6666666.380013.peg.2317 | -
oligopeptide transporting ATPase | H2O [cytosol_0] + ATP [cytosol_0] + Cys-Gly [extracellular_0] => ADP [cytosol_0] + Phosphate [cytosol_0] + H+ [cytosol_0] + Cys-Gly [cytosol_0] | several | 3.6.3.23, 3.A.1.5.- | fig|6666666.380013.peg.4808 or (fig|6666666.380013.peg.3441 or fig|6666666.380013.peg.4836 or fig|6666666.380013.peg.4833 or fig|6666666.380013.peg.2711 or fig|6666666.380013.peg.4832 or fig|6666666.380013.peg.4834) | -
Ammonia transport via diffusion | NH3 [extracellular_0] <=> NH3 [cytosol_0] | several | - | fig|6666666.380013.peg.2723 or fig|6666666.380013.peg.235 | -
hexanesulfonate transport via ABC system | H2O [cytosol_0] + ATP [cytosol_0] + hexanesulfonate [extracellular_0] => ADP [cytosol_0] + Phosphate [cytosol_0] + H+ [cytosol_0] + hexanesulfonate [cytosol_0] | several | - | fig|6666666.380013.peg.1890 and fig|6666666.380013.peg.1889 and (fig|6666666.380013.peg.1884 or fig|6666666.380013.peg.1881) | -
transport of malonate [extraorganism-cytosol](secondary symport) | Malonate [extracellular_0] + Na+ [extracellular_0] <=> Malonate [cytosol_0] + Na+ [cytosol_0] | several | - | fig|6666666.380013.peg.5404 and fig|6666666.380013.peg.5405 | -
NMN permease | Nicotinamide ribonucleotide [extracellular_0] <=> Nicotinamide ribonucleotide [cytosol_0] | several | - | fig|6666666.380013.peg.3323 | -
oligopeptide transporting ATPase | H2O [cytosol_0] + ATP [cytosol_0] + Gly-Met [extracellular_0] => ADP [cytosol_0] + Phosphate [cytosol_0] + H+ [cytosol_0] + Gly-Met [cytosol_0] | several | 3.6.3.23, 3.A.1.5.- | fig|6666666.380013.peg.4808 or (fig|6666666.380013.peg.3441 or fig|6666666.380013.peg.4836 or fig|6666666.380013.peg.4833 or fig|6666666.380013.peg.2711 or fig|6666666.380013.peg.4832 or fig|6666666.380013.peg.4834) | -
phosphate transporting ATPase | H2O [cytosol_0] + ATP [cytosol_0] + Phosphate [extracellular_0] <=> ADP [cytosol_0] + 2 Phosphate [cytosol_0] + H+ [cytosol_0] | several | 3.6.3.27, 3.A.1.7.-, 7.3.2.1 | (fig|6666666.380013.peg.5838 or fig|6666666.380013.peg.3464) and (fig|6666666.380013.peg.5837 or fig|6666666.380013.peg.3463) and (fig|6666666.380013.peg.5835 or fig|6666666.380013.peg.3461) and (fig|6666666.380013.peg.5836 or fig|6666666.380013.peg.3462) | -
Proline specific permease | H+ [extracellular_0] + GABA [extracellular_0] <=> H+ [cytosol_0] + GABA [cytosol_0] | several | - | fig|6666666.380013.peg.5691 | -
nonpolar amino acid transporting ATPase | H2O [cytosol_0] + ATP [cytosol_0] + L-Methionine [extracellular_0] => ADP [cytosol_0] + Phosphate [cytosol_0] + L-Methionine [cytosol_0] + H+ [cytosol_0] | several | 3.6.3.22 | (fig|6666666.380013.peg.5589 or fig|6666666.380013.peg.5514) and unknown gene and (fig|6666666.380013.peg.5512 or fig|6666666.380013.peg.5588 or fig|6666666.380013.peg.5543) | -
cytochrome oxidase bo3 (ubiquinol-8: 2.5 protons) | 0.5 O2 [cytosol_0] + 2.5 H+ [cytosol_0] + Ubiquinol-8 [cytosol_0] => H2O [cytosol_0] + 2.5 H+ [extracellular_0] + Ubiquinone-8 [cytosol_0] | several | - | fig|6666666.380013.peg.1405 or fig|6666666.380013.peg.1407 or fig|6666666.380013.peg.1408 or fig|6666666.380013.peg.1406 or (fig|6666666.380013.peg.4931 and fig|6666666.380013.peg.4932) or unknown genes and fig|6666666.380013.peg.2306) | -
zinc transport via ABC system | H2O [cytosol_0] + ATP [cytosol_0] + Zn2+ [extracellular_0] => ADP [cytosol_0] + Phosphate [cytosol_0] + Zn2+ [cytosol_0] + H+ [cytosol_0] | several | 3.A.1.15.-, 7.2.2.s | (fig|6666666.380013.peg.5594 or fig|6666666.380013.peg.2776) and unknown genes | -
FE3t4 | fe3 [extracellular_0] => fe3 [cytosol_0] | several | - | (fig|6666666.380013.peg.3816 or fig|6666666.380013.peg.3814) and fig|6666666.380013.peg.3815 | -
Hexadecanoate transport via proton symport | H+ [extracellular_0] + Palmitate [extracellular_0] <=> H+ [cytosol_0] + Palmitate [cytosol_0] | several | - | fig|6666666.380013.peg.951 or fig|6666666.380013.peg.1814 | -
ATP phosphohydrolase polar amino acid importing | H2O [cytosol_0] + ATP [cytosol_0] + L-Histidine [extracellular_0] => ADP [cytosol_0] + Phosphate [cytosol_0] + H+ [cytosol_0] + L-Histidine [cytosol_0] | several | 3.6.3.21 | fig|6666666.380013.peg.4392 or (fig|6666666.380013.peg.4395 or fig|6666666.380013.peg.5692) or fig|6666666.380013.peg.4393 | -
oligopeptide transporting ATPase | H2O [cytosol_0] + ATP [cytosol_0] + ala-L-asp-L [extracellular_0] => ADP [cytosol_0] + Phosphate [cytosol_0] + H+ [cytosol_0] + ala-L-asp-L [cytosol_0] | several | 3.6.3.23, 3.A.1.5.- | fig|6666666.380013.peg.4808 or (fig|6666666.380013.peg.3441 or fig|6666666.380013.peg.4836 or fig|6666666.380013.peg.4833 or fig|6666666.380013.peg.4834 or fig|6666666.380013.peg.4832 or fig|6666666.380013.peg.2711) | -
Branched chain amino acid:H+ symporter (Isoleucine) | H+ [extracellular_0] + L-Isoleucine [extracellular_0] <=> H+ [cytosol_0] + L-Isoleucine [cytosol_0] | several | - | fig|6666666.380013.peg.2317 | -
ethanesulfonate transport via ABC system | H2O [cytosol_0] + ATP [cytosol_0] + ethanesulfonate [extracellular_0] => ADP [cytosol_0] + Phosphate [cytosol_0] + H+ [cytosol_0] + ethanesulfonate [cytosol_0] | several | - | (fig|6666666.380013.peg.1881 or fig|6666666.380013.peg.1884) and fig|6666666.380013.peg.1889 and fig|6666666.380013.peg.1890 | -
ATP phosphohydrolase taurine importing | H2O [cytosol_0] + ATP [cytosol_0] + Taurine [extracellular_0] => ADP [cytosol_0] + Phosphate [cytosol_0] + H+ [cytosol_0] + Taurine [cytosol_0] | several | 3.6.3.36, 3.A.1.17.- | (fig|6666666.380013.peg.1889 and fig|6666666.380013.peg.1890 and (fig|6666666.380013.peg.1884 or fig|6666666.380013.peg.1881)) or (fig|6666666.380013.peg.5650 or fig|6666666.380013.peg.5523) or (fig|6666666.380013.peg.2618 or fig|6666666.380013.peg.5649 or fig|6666666.380013.peg.5521) or (fig|6666666.380013.peg.5522 or fig|6666666.380013.peg.5651) | -
Gly-Phe ABC transporters | H2O [cytosol_0] + ATP [cytosol_0] + Gly-Phe [extracellular_0] => ADP [cytosol_0] + Phosphate [cytosol_0] + H+ [cytosol_0] + Gly-Phe [cytosol_0] | several | 3.A.1.5.- | fig|6666666.380013.peg.4808 or (fig|6666666.380013.peg.2711 or fig|6666666.380013.peg.4834 or fig|6666666.380013.peg.4832 or fig|6666666.380013.peg.3441 or fig|6666666.380013.peg.4836 or fig|6666666.380013.peg.4833) | -
spermidine transport via ABC system | H2O [cytosol_0] + ATP [cytosol_0] + Spermidine [extracellular_0] => ADP [cytosol_0] + Phosphate [cytosol_0] + H+ [cytosol_0] + Spermidine [cytosol_0] | several | 3.6.3.31 | unknown genes and fig|6666666.380013.peg.5631 and unknown gene and fig|6666666.380013.peg.5633 and fig|6666666.380013.peg.5632 | -
SERt2 | L-Serine [extracellular_0] + H+ [extracellular_0] <=> L-Serine [cytosol_0] + H+ [cytosol_0] | several | 2.A.42.-.- | fig|6666666.380013.peg.1853 | -
D methionine transport via ABC system | H2O [cytosol_0] + ATP [cytosol_0] + D-Methionine [extracellular_0] => ADP [cytosol_0] + Phosphate [cytosol_0] + H+ [cytosol_0] + D-Methionine [cytosol_0] | several | 7.4.2.j | (fig|6666666.380013.peg.5512 or fig|6666666.380013.peg.5588 or fig|6666666.380013.peg.5543) and unknown gene and (fig|6666666.380013.peg.5589 or fig|6666666.380013.peg.5514) | -
Gly-Cys ABC transporters | H2O [cytosol_0] + ATP [cytosol_0] + Gly-Cys [extracellular_0] => ADP [cytosol_0] + Phosphate [cytosol_0] + H+ [cytosol_0] + Gly-Cys [cytosol_0] | several | 3.A.1.5.- | fig|6666666.380013.peg.4808 or (fig|6666666.380013.peg.4834 or fig|6666666.380013.peg.4832 or fig|6666666.380013.peg.2711 or fig|6666666.380013.peg.3441 or fig|6666666.380013.peg.4833 or fig|6666666.380013.peg.4836) | -
putrescine transport via ABC system | H2O [cytosol_0] + ATP [cytosol_0] + Putrescine [extracellular_0] => ADP [cytosol_0] + Phosphate [cytosol_0] + H+ [cytosol_0] + Putrescine [cytosol_0] | several | 3.6.3.31 | unknown gene and fig|6666666.380013.peg.5633 and fig|6666666.380013.peg.5632 and unknown genes and fig|6666666.380013.peg.5631 | -
D glucuronate transport via proton symport reversible | H+ [extracellular_0] + Glucuronate [extracellular_0] <=> H+ [cytosol_0] + Glucuronate [cytosol_0] | several | 2.A.1.14.- | fig|6666666.380013.peg.5547 | -
Xanthine ion-coupled transport | H+ [extracellular_0] + XAN [extracellular_0] <=> H+ [cytosol_0] + XAN [cytosol_0] | several | 2.A.40.-.- | fig|6666666.380013.peg.820 | -
NADH dehydrogenase (ubiquinone-8 & 3.5 protons) | NADH [cytosol_0] + 4.5 H+ [cytosol_0] + Ubiquinone-8 [cytosol_0] <=> NAD [cytosol_0] + 3.5 H+ [extracellular_0] + Ubiquinol-8 [cytosol_0] | several | 1.6.5.3 | fig|6666666.380013.peg.3575 and fig|6666666.380013.peg.3570 and fig|6666666.380013.peg.3579 and fig|6666666.380013.peg.3573 and fig|6666666.380013.peg.3577 and fig|6666666.380013.peg.3576 and fig|6666666.380013.peg.3569 and fig|6666666.380013.peg.3574 and fig|6666666.380013.peg.3572 and fig|6666666.380013.peg.3571 and fig|6666666.380013.peg.3568 and fig|6666666.380013.peg.3569 and fig|6666666.380013.peg.3567 and fig|6666666.380013.peg.3578 | -
oligopeptide transporting ATPase | H2O [cytosol_0] + ATP [cytosol_0] + Gly-Gln [extracellular_0] => ADP [cytosol_0] + Phosphate [cytosol_0] + H+ [cytosol_0] + Gly-Gln [cytosol_0] | several | 3.6.3.23, 3.A.1.5.- | fig|6666666.380013.peg.4808 or (fig|6666666.380013.peg.3441 or fig|6666666.380013.peg.4836 or fig|6666666.380013.peg.4833 or fig|6666666.380013.peg.2711 or fig|6666666.380013.peg.4832 or fig|6666666.380013.peg.4834) | -
allantoin transport in via proton symport | H+ [extracellular_0] + Allantoin [extracellular_0] <=> H+ [cytosol_0] + Allantoin [cytosol_0] | several | - | fig|6666666.380013.peg.1967 | -
ATP phosphohydrolase disaccharide importing | H2O [cytosol_0] + ATP [cytosol_0] + Amylotriose [extracellular_0] => ADP [cytosol_0] + Phosphate [cytosol_0] + H+ [cytosol_0] + Amylotriose [cytosol_0] | several | 3.6.3.18 | fig|6666666.380013.peg.948 or (unknown gene and fig|6666666.380013.peg.944 and unknown genes | -
D galacturonate transport via proton symport reversible | H+ [extracellular_0] + D-Galacturonate [extracellular_0] <=> H+ [cytosol_0] + D-Galacturonate [cytosol_0] | several | 2.A.1.14.- | fig|6666666.380013.peg.5547 | -
cytosine transport in via proton symport | H+ [extracellular_0] + Cytosine [extracellular_0] <=> H+ [cytosol_0] + Cytosine [cytosol_0] | several | - | fig|6666666.380013.peg.1967 | -

Subsystem: Transport